lgmncmodiMM904_NADcorrected_1127_MTHFDi (tlawrence3/Tasmanian-Devil): Methionine Metabolism
Organism: Saccharomyces cerevisiae S288C
13 reactions and 14 genes.
The model file names no subsystems; reactions are grouped by the subsystem or pathway that their identifiers have in BiGG, VMH, KEGG or MetaCyc, so a group may be only a fragment of its pathway.

1. Cystathione b lyase  peroxisomal, EC 4.4.1.8
   L_Cystathionine -> L_Homocysteine + Pyruvate  (peroxisome)
   Genes: STR3

2. Homoserine O trans acetylase, EC 2.3.1.31
   Acetyl_CoA + L_Homoserine <-> O Acetyl L homoserine + Coenzyme_A  (cytosol)
   Genes: MET2

3. O acetylhomoserine  thiol  lyase, EC 2.5.1.49
   O Acetyl L homoserine -> Acetate + L_Homocysteine  (cytosol)
   Genes: MET17

4. Cystathionine beta synthase, EC 4.2.1.22
   L_Homocysteine + L_Serine -> L_Cystathionine  (cytosol)
   Genes: CYS4

5. Cystathionine g lyase, EC 4.4.1.1
   L_Cystathionine -> 2_Oxobutanoate + L_Cysteine  (cytosol)
   Genes: CYS3

6. O succinylhomoserine lyase  elimination   reversible, EC 2.5.1.48, 4.2.99.9, 4.3.1
   O Succinyl L homoserine <-> 2_Oxobutanoate + Succinate  (cytosol)
   Genes: YML082W

7. Metb1 (rev), EC 2.5.1.48
   O Acetyl L homoserine + L_Cysteine -> Acetate + L_Cystathionine  (cytosol)
   Genes: STR2

8. Cystathionine b-lyase, EC 4.4.1.8
   L_Cystathionine -> L_Homocysteine + Pyruvate  (cytosol)
   Genes: IRC7

9. Homocysteine S-methyltransferase, EC 2.1.1, 2.1.1.10
   S Adenosyl L methionine + L_Homocysteine -> S Adenosyl L homocysteine + L_Methionine  (cytosol)
   Genes: SAM4 or MHT1

10. Adenosylhomocysteinase, EC 3.3.1.1
   S Adenosyl L homocysteine -> Adenosine + L_Homocysteine  (cytosol)
   Genes: SAH1

11. Methionine synthase, EC 2.1.1.13
   5_Methyltetrahydrofolate + L_Homocysteine -> L_Methionine + 5 6 7 8 Tetrahydrofolate  (cytosol)
   Genes: MET6

12. Methionine adenosyltransferase, EC 2.5.1.6
   AMP + L_Methionine -> S Adenosyl L methionine  (cytosol)
   Genes: SAM2 or SAM1

13. O-succinylhomoserine lyase (L-cysteine), EC 2.5.1.48
   L_Cysteine + O Succinyl L homoserine -> L_Cystathionine + Succinate  (cytosol)

Genes: SAH1, MET17, CYS3, IRC7, STR3, CYS4, SAM4, MHT1, MET2, SAM2, SAM1, STR2, MET6, YML082W